Beta-alanine metabolism in Saccharomyces cerevisiae S288C
Subsystem of Model Exported from COBRA Toolbox (hongzhonglu/yeast_GEM_multi_omics_analysis), a genome-scale metabolic model of Saccharomyces cerevisiae S288C. It holds 4 reactions and 3 genes.

reaction | equation | compartment | EC | gene rule | PMID
aldehyde dehydrogenase (3-aminopropanal, NAD) | 3-aminopropanal + H2O + NAD → beta-alanine + 2 H+ + NADH | cytoplasm | - | HFD1 or ALD3 or ALD2 | -
beta-alanine:2-oxoglutarate aminotransferase | 2-oxoglutarate + beta-alanine ⇌ L-glutamate + 3-oxopropanoate | cytoplasm | - | - | -
3-Oxopropanoate:NAD+ oxidoreductase (decarboxylating, CoA-acetylating) | CoA + NAD + 3-oxopropanoate → acetyl-CoA + CO2 + NADH | cytoplasm | - | - | -
3-Oxopropanoate:NADP+ oxidoreductase (decarboxylating, CoA-acetylating) | CoA + NADP(+) + 3-oxopropanoate → acetyl-CoA + CO2 + NADPH | cytoplasm | - | - | -

Genes: HFD1, ALD3, ALD2